Tetrahydrobiopterin metabolism in Klebsiella pneumoniae UHKPC32
Subsystem of AGORA2 Klebsiella pneumoniae UHKPC32, a genome-scale metabolic model of Klebsiella pneumoniae UHKPC32, version 2.01. It holds 3 reactions and 2 genes.
Reactions are grouped by the subsystem they have in other AGORA2 strains.

- 6,7-dihydrobiopterin + H+ + NADH -> NAD+ + 5,6,7,8-tetrahydrobiopterin in the cytoplasm. 6, 7-Dihydropteridine Reductase (EC 1.5.1.34), encoded by HK48_RS05530.
- GTP + H2O -> 7,8-dihydroneopterin 3-triphosphate(4-) + Formate + H+ in the cytoplasm. GTP Cyclohydrolase I (EC 3.5.4.16), encoded by 1284822.3.5266_1.peg.
- 6,7-dihydrobiopterin + H+ + NADPH -> NADP+ + 5,6,7,8-tetrahydrobiopterin in the cytoplasm. NADPH:6, 7-Dihydropteridine Oxidoreductase Ec:1.5.1.34, encoded by HK48_RS05530.